1338.85 (emmamglass/PATHGENN): Butanoate metabolism
Organism: Streptococcus intermedius
4 reactions and 3 genes.
The model file names no subsystems; reactions are grouped by the subsystem or pathway that their identifiers have in BiGG, VMH, KEGG or MetaCyc, so a group may be only a fragment of its pathway.
Gene identifiers with a prefix, such as sie:SCIM_0062, appear to be sequence matches in KEGG and can belong to other species.

1. butanal dehydrogenase (rxn34627_c), EC 1.2.1.10, 1.2.1.57, 1.2.1.87
   Butanal + NAD + CoA <=> Butyryl-CoA + NADH + H+  (cytosol)
   Genes: sie:SCIM_0062

2. (R,R)-Butane-2,3-diol:NAD+ oxidoreductase (rxn02112_c), EC 1.1.1.4
   BDOH + NAD <=> ACTN + NADH + H+  (cytosol)
   Genes: sie:SCIM_1277

3. (S)-2-Hydroxy-2-Methyl-3-Oxobutanoate Carboxy-Lyase (rxn15383_c), EC 4.1.1.5
   (2S)-2-hydroxy-2-methyl-3-oxobutanoate + H+ => CO2 + (-)-acetoin  (cytosol)
   Genes: sie:SCIM_1129

4. (R)-Acetoin:NAD+ oxidoreductase (rxn15373_c), EC 1.1.1.303
   (-)-acetoin + NAD <=> DTYL + NADH + H+  (cytosol)
   Genes: sie:SCIM_1277

Genes: sie:SCIM_0062, sie:SCIM_1277, sie:SCIM_1129